Cardiolipin Biosynthesis CL(11:0/11:0/12:0/i-12:0) (SMP0606115)

Organism: Rattus norvegicus
Category: Metabolite Pathway / Metabolic
Propagated by homology from SMP0182471

Summary:
Cardiolipin (CL) is an important component of the inner mitochondrial membrane where it constitutes about 20% of the total lipid composition. It is essential for the optimal function of numerous enzymes that are involved in mitochondrial energy metabolism (Wikipedia). Cardiolipin biosynthesis occurs mainly in the mitochondria, but there also exists an alternative synthesis route for CDP-diacylglycerol that takes place in the endoplasmic reticulum. This second route may supplement this pathway. All membrane-localized enzymes are coloured dark green in the image. First, dihydroxyacetone phosphate (or glycerone phosphate) from glycolysis is used by the cytosolic enzyme glycerol-3-phosphate dehydrogenase [NAD(+)] to synthesize sn-glycerol 3-phosphate. Second, the mitochondrial outer membrane enzyme glycerol-3-phosphate acyltransferase esterifies an acyl-group to the sn-1 position of sn-glycerol 3-phosphate to form 1-acyl-sn-glycerol 3-phosphate (lysophosphatidic acid or LPA). Third, the enzyme 1-acyl-sn-glycerol-3-phosphate acyltransferase converts LPA into phosphatidic acid (PA or 1,2-diacyl-sn-glycerol 3-phosphate) by esterifying an acyl-group to the sn-2 position of the glycerol backbone. PA is then transferred to the inner mitochondrial membrane to continue cardiolipin synthesis. Fourth, magnesium-dependent phosphatidate cytidylyltransferase catalyzes the conversion of PA into CDP-diacylglycerol. Fifth, CDP-diacylglycerol--glycerol-3-phosphate 3-phosphatidyltransferase synthesizes phosphatidylglycerophosphate (PGP). Sixth, phosphatidylglycerophosphatase and protein-tyrosine phosphatase dephosphorylates PGP to form phosphatidylglycerol (PG). Last, cardiolipin synthase catalyzes the synthesis of cardiolipin by transferring a phosphatidyl group from a second CDP-diacylglycerol to PG. It requires a divalent metal cation cofactor.

References:
PMID 15057822, PMID 22673903, PMID 15489334, PMID 15632090